# Base excision repair - Chlamydia trachomatis F/SW5
KEGG pathway cfw03410
Organism: Chlamydia trachomatis F/SW5 (Prokaryotes > Bacteria > Chlamydiota > Chlamydia)
The steps and any description are KEGG's general ones. This genome's genes are matched to them by orthology.
Class: Genetic Information Processing > Replication and repair

[Genes]
- nth (FSW5_7091): endonuclease III [K10773; EC 3.2.2.-, 4.2.99.18]
- ung (FSW5_6181): uracil-DNA glycosylase [K03648; EC 3.2.2.27]
- FSW5_1081: putative DNA glycosylase [K03575; EC 3.2.2.31]
- nfo (FSW5_6361): endonuclease IV [K01151; EC 3.1.21.2]
- recJ (FSW5_4561): single-stranded-DNA-specific exonuclease [K07462; EC 3.1.-.-]
- dnlJ (FSW5_1471): NAD-dependent DNA ligase [K01972; EC 6.5.1.2]
